Purine metabolism in Wolbachia endosymbiont of Drosophila melanogaster
Subsystem of KBase model GCF_000008025.1, a genome-scale metabolic model of Wolbachia endosymbiont of Drosophila melanogaster. It holds 25 reactions and 18 genes.
The model file names no subsystems; reactions are grouped by the subsystem or pathway that their identifiers have in BiGG, VMH, KEGG or MetaCyc, so a group may be only a fragment of its pathway.

1. ATP:AMP phosphotransferase (rxn00097_c0), EC 2.7.4.3
   ATP + AMP + H+ <=> 2 ADP  (cytosol)
   Genes: WD_RS02990

2. 1-(5-Phospho-D-ribosyl)-5-amino-4-imidazolecarboxylate carboxy-lyase (rxn02938_c0), EC 4.1.1.21
   H+ + 5'-Phosphoribosyl-4-carboxy-5-aminoimidazole => CO2 + AIR  (cytosol)
   Genes: (WD_RS05180 and WD_RS05915) or WD_RS05180 or WD_RS05915

3. 2-(Formamido)-N1-(5-phosphoribosyl)acetamidine cyclo-ligase (ADP-forming) (rxn02937_c0), EC 6.3.3.1
   ATP + 5'-Phosphoribosylformylglycinamidine <=> ADP + Phosphate + H+ + AIR  (cytosol)
   Genes: WD_RS04650

4. rxn04457 (rxn04457_c0)
   5-Hydroxy-2-oxo-4-ureido-2,5-dihydro-1H-imidazole-5-carboxylate => CO2 + (R)-Allantoin  (cytosol)

5. 5-phosphoribosylamine:diphosphate phospho-alpha-D-ribosyltransferase (glutamate-amidating) (rxn00790_c0), EC 2.4.2.14
   H2O + L-Glutamine + PRPP => PPi + L-Glutamate + H+ + 5-Phosphoribosylamine  (cytosol)
   Genes: WD_RS05020

6. 5-Phospho-D-ribosylamine:glycine ligase (ADP-forming) (rxn02895_c0), EC 6.3.4.13
   ATP + Glycine + 5-Phosphoribosylamine => ADP + Phosphate + H+ + GAR  (cytosol)
   Genes: WD_RS00150

7. 10-Formyltetrahydrofolate:5'-phosphoribosylglycinamide formyltransferase (rxn03004_c0), EC 2.1.2.2
   10-Formyltetrahydrofolate + GAR <=> H+ + Tetrahydrofolate + N-Formyl-GAR  (cytosol)
   Genes: WD_RS03460

8. 10-Formyltetrahydrofolate:5'-phosphoribosyl-5-amino-4-imidazolecarboxamide formyltransferase (rxn03137_c0), EC 2.1.2.3
   10-Formyltetrahydrofolate + AICAR <=> Tetrahydrofolate + FAICAR  (cytosol)
   Genes: WD_RS03900

9. IMP 1,2-hydrolase (decyclizing) (rxn00832_c0), EC 2.1.2.3, 3.5.4.10
   H2O + IMP <=> FAICAR  (cytosol)
   Genes: WD_RS03900

10. 5'-Phosphoribosylformylglycinamide:L-glutamine amido-ligase (ADP-forming) (rxn03084_c0), EC 6.3.5.3
   H2O + ATP + L-Glutamine + N-Formyl-GAR => ADP + Phosphate + L-Glutamate + H+ + 5'-Phosphoribosylformylglycinamidine  (cytosol)
   Genes: WD_RS04125 and WD_RS04620

11. ATP:GDP phosphotransferase (rxn00237_c0), EC 2.7.4.6
   ATP + GDP <=> ADP + GTP  (cytosol)
   Genes: WD_RS05360

12. IMP:L-aspartate ligase (GDP-forming) (rxn00838_c0), EC 6.3.4.4
   GTP + L-Aspartate + IMP => Phosphate + GDP + 2 H+ + Adenylosuccinate  (cytosol)
   Genes: WD_RS01510

13. N6-(1,2-dicarboxyethyl)AMP AMP-lyase (fumarate-forming) (rxn00800_c0), EC 4.3.2.2
   Adenylosuccinate <=> AMP + Fumarate  (cytosol)
   Genes: WD_RS03555

14. 1-(5'-Phosphoribosyl)-5-amino-4-(N-succinocarboxamide)-imidazole AMP-lyase (rxn03136_c0), EC 4.3.2.2
   SAICAR <=> H+ + Fumarate + AICAR  (cytosol)
   Genes: WD_RS03555

15. ATP:(d)GMP phosphotransferase (rxn01509_c0), EC 2.7.4.12, 2.7.4.8
   ATP + H+ + dGMP <=> ADP + dGDP  (cytosol)
   Genes: WD_RS01945

16. ATP:dGDP phosphotransferase (rxn01353_c0), EC 2.7.4.6
   ATP + dGDP <=> ADP + dGTP  (cytosol)
   Genes: WD_RS05360

17. 1-(5-Phosphoribosyl)-5-amino-4-carboxyimidazole:L-aspartate ligase (ADP-forming) (rxn03147_c0), EC 6.3.2.6
   ATP + L-Aspartate + 5'-Phosphoribosyl-4-carboxy-5-aminoimidazole => ADP + Phosphate + H+ + SAICAR  (cytosol)
   Genes: WD_RS04645

18. ATP:IDP phosphotransferase (rxn00515_c0), EC 2.7.4.6
   ATP + IDP <=> ADP + ITP  (cytosol)
   Genes: WD_RS05360

19. 2'-Deoxyadenosine 5'-diphosphate:oxidized-thioredoxin 2'-oxidoreductase (rxn05231_c0), EC 1.17.4.1
   ADP + trdrd => H2O + dADP + trdox  (cytosol)
   Genes: WD_RS00945 or WD_RS00875

20. ATP:dAMP phosphotransferase (rxn01127_c0), EC 2.7.4.11, 2.7.4.3
   ATP + H+ + dAMP <=> ADP + dADP  (cytosol)
   Genes: WD_RS02990

21. ATP:dADP phosphotransferase (rxn00839_c0), EC 2.7.4.6
   ATP + dADP <=> ADP + dATP  (cytosol)
   Genes: WD_RS05360

22. IMP:NAD+ oxidoreductase (rxn00834_c0), EC 1.1.1.205
   H2O + NAD + IMP <=> NADH + H+ + XMP  (cytosol)
   Genes: WD_RS00400

23. Xanthosine-5'-phosphate:ammonia ligase (AMP-forming) (rxn00916_c0), EC 6.3.4.1, 6.3.5.2
   ATP + NH3 + XMP => PPi + AMP + 3 H+ + GMP  (cytosol)

24. ATP:GMP phosphotransferase (rxn00239_c0), EC 2.7.4.8
   ATP + H+ + GMP <=> ADP + GDP  (cytosol)
   Genes: WD_RS01945

25. 2'-Deoxyguanosine 5'-diphosphate:oxidized-thioredoxin 2'-oxidoreductase (rxn05233_c0), EC 1.17.4.1
   GDP + trdrd => H2O + dGDP + trdox  (cytosol)
   Genes: WD_RS00945 or WD_RS00875

Genes: WD_RS03555, WD_RS02990, WD_RS05180, WD_RS05915, WD_RS05020, WD_RS05360, WD_RS01510, WD_RS01945, WD_RS04645, WD_RS03900, WD_RS00150, WD_RS00945, WD_RS00875, WD_RS04650, WD_RS00400, WD_RS04125, WD_RS04620, WD_RS03460